One subsystem of KBase model GCF_000006865.1, a genome-scale metabolic model of Lactococcus lactis subsp. lactis Il1403: 3 reactions and 1 gene.
The model file names no subsystems; reactions are grouped by the subsystem or pathway that their identifiers have in BiGG, VMH, KEGG or MetaCyc, so a group may be only a fragment of its pathway.

- ATP + L-Tyrosine + L-Cysteine + 1-deoxy-D-xylulose5-phosphate -> H2O + CO2 + PPi + AMP + L-Alanine + 2 H+ + 4-Methyl-5--2-phosphoethyl-thiazole + 4-Hydroxy-benzylalcohol in the cytosol. thiazole phosphate synthesis, encoded by L111126.
- S-Adenosyl-L-methionine + 2-Demethylmenaquinone 8 -> S-Adenosyl-homocysteine + H+ + Menaquinone 8 in the cytosol. S-adenosylmethione:2-demethylmenaquinone methyltransferase, no gene assigned.
- H2O + NAD + AIR -> NADH + 2 Formate + 4 H+ + 4-Amino-5-phosphomethyl-2-methylpyrimidine in the cytosol. 4-amino-2-methyl-5-phosphomethylpyrimidine synthetase, no gene assigned.

Subsystem: Cofactor and Prosthetic Group Biosynthesis